One subsystem of AGORA2 Lachnoclostridium nov ERR1204062, a genome-scale metabolic model of Lachnoclostridium nov ERR1204062, version 2.01: 121 reactions and 139 genes (part 2 of 2).
Reactions are grouped by the subsystem they have in other AGORA2 strains.

- ATP [cytoplasm] + Glycyl-L-glutamate [extracellular] + H2O [cytoplasm] → ADP [cytoplasm] + Glycyl-L-glutamate [cytoplasm] + H+ [cytoplasm] + phosphate [cytoplasm]. Glycyl-L-glutamate transport via ABC system, encoded by ERR1204062.contigs.RAST.CDS.2081 or ERR1204062.contigs.RAST.CDS.98 or ERR1204062.contigs.RAST.CDS.832 or ERR1204062.contigs.RAST.CDS.1322 or ERR1204062.contigs.RAST.CDS.1734 or ERR1204062.contigs.RAST.CDS.842 or ERR1204062.contigs.RAST.CDS.24 or ERR1204062.contigs.RAST.CDS.2018 or ERR1204062.contigs.RAST.CDS.1454 or ERR1204062.contigs.RAST.CDS.590 or ERR1204062.contigs.RAST.CDS.255 or ERR1204062.contigs.RAST.CDS.1803 or ERR1204062.contigs.RAST.CDS.665 or ERR1204062.contigs.RAST.CDS.2498 or ERR1204062.contigs.RAST.CDS.1456 or ERR1204062.contigs.RAST.CDS.1801 or ERR1204062.contigs.RAST.CDS.830 or ERR1204062.contigs.RAST.CDS.663 or ERR1204062.contigs.RAST.CDS.664 or ERR1204062.contigs.RAST.CDS.1455 or ERR1204062.contigs.RAST.CDS.831 or ERR1204062.contigs.RAST.CDS.2082 or ERR1204062.contigs.RAST.CDS.256 or ERR1204062.contigs.RAST.CDS.2497 or ERR1204062.contigs.RAST.CDS.3254 or ERR1204062.contigs.RAST.CDS.1802 or ERR1204062.contigs.RAST.CDS.23 or ERR1204062.contigs.RAST.CDS.2017 or ERR1204062.contigs.RAST.CDS.1733 or ERR1204062.contigs.RAST.CDS.1323 or ERR1204062.contigs.RAST.CDS.2500 or ERR1204062.contigs.RAST.CDS.2230 or ERR1204062.contigs.RAST.CDS.2878 or ERR1204062.contigs.RAST.CDS.1730 or ERR1204062.contigs.RAST.CDS.1326 or ERR1204062.contigs.RAST.CDS.3256 or ERR1204062.contigs.RAST.CDS.96 or ERR1204062.contigs.RAST.CDS.257 or ERR1204062.contigs.RAST.CDS.1797 or ERR1204062.contigs.RAST.CDS.1799 or ERR1204062.contigs.RAST.CDS.148 or ERR1204062.contigs.RAST.CDS.1459 or ERR1204062.contigs.RAST.CDS.146 or ERR1204062.contigs.RAST.CDS.661 or ERR1204062.contigs.RAST.CDS.2614 or ERR1204062.contigs.RAST.CDS.2494 or ERR1204062.contigs.RAST.CDS.2085 or ERR1204062.contigs.RAST.CDS.838 or ERR1204062.contigs.RAST.CDS.828.
- Glycylleucine [extracellular] + H+ [extracellular] → Glycylleucine [cytoplasm] + H+ [cytoplasm]. Transport of Glycylleucine by the Apical Pept1 Amino Acid Transporters, encoded by ERR1204062.contigs.RAST.CDS.2081 or ERR1204062.contigs.RAST.CDS.98 or ERR1204062.contigs.RAST.CDS.832 or ERR1204062.contigs.RAST.CDS.1322 or ERR1204062.contigs.RAST.CDS.1734 or ERR1204062.contigs.RAST.CDS.842 or ERR1204062.contigs.RAST.CDS.2018 or ERR1204062.contigs.RAST.CDS.24 or ERR1204062.contigs.RAST.CDS.1454 or ERR1204062.contigs.RAST.CDS.590 or ERR1204062.contigs.RAST.CDS.255 or ERR1204062.contigs.RAST.CDS.1803 or ERR1204062.contigs.RAST.CDS.2498 or ERR1204062.contigs.RAST.CDS.665 or ERR1204062.contigs.RAST.CDS.1801 or ERR1204062.contigs.RAST.CDS.1456 or ERR1204062.contigs.RAST.CDS.663 or ERR1204062.contigs.RAST.CDS.830 or ERR1204062.contigs.RAST.CDS.256 or ERR1204062.contigs.RAST.CDS.2497 or ERR1204062.contigs.RAST.CDS.3254 or ERR1204062.contigs.RAST.CDS.1802 or ERR1204062.contigs.RAST.CDS.23 or ERR1204062.contigs.RAST.CDS.2017 or ERR1204062.contigs.RAST.CDS.1733 or ERR1204062.contigs.RAST.CDS.1323 or ERR1204062.contigs.RAST.CDS.664 or ERR1204062.contigs.RAST.CDS.1455 or ERR1204062.contigs.RAST.CDS.2082 or ERR1204062.contigs.RAST.CDS.831 or ERR1204062.contigs.RAST.CDS.2500 or ERR1204062.contigs.RAST.CDS.2878 or ERR1204062.contigs.RAST.CDS.2230 or ERR1204062.contigs.RAST.CDS.1730 or ERR1204062.contigs.RAST.CDS.1326 or ERR1204062.contigs.RAST.CDS.1797 or ERR1204062.contigs.RAST.CDS.1799 or ERR1204062.contigs.RAST.CDS.257 or ERR1204062.contigs.RAST.CDS.146 or ERR1204062.contigs.RAST.CDS.1459 or ERR1204062.contigs.RAST.CDS.148 or ERR1204062.contigs.RAST.CDS.96 or ERR1204062.contigs.RAST.CDS.3256 or ERR1204062.contigs.RAST.CDS.2494 or ERR1204062.contigs.RAST.CDS.838 or ERR1204062.contigs.RAST.CDS.828 or ERR1204062.contigs.RAST.CDS.2085 or ERR1204062.contigs.RAST.CDS.661 or ERR1204062.contigs.RAST.CDS.2614.
- ATP [cytoplasm] + Glycyl-L-methionine [extracellular] + H2O [cytoplasm] → ADP [cytoplasm] + Glycyl-L-methionine [cytoplasm] + H+ [cytoplasm] + phosphate [cytoplasm]. Glycyl-L-methionine transport via ABC system, encoded by ERR1204062.contigs.RAST.CDS.24 or ERR1204062.contigs.RAST.CDS.2018 or ERR1204062.contigs.RAST.CDS.1454 or ERR1204062.contigs.RAST.CDS.590 or ERR1204062.contigs.RAST.CDS.665 or ERR1204062.contigs.RAST.CDS.2498 or ERR1204062.contigs.RAST.CDS.255 or ERR1204062.contigs.RAST.CDS.1803 or ERR1204062.contigs.RAST.CDS.98 or ERR1204062.contigs.RAST.CDS.2081 or ERR1204062.contigs.RAST.CDS.832 or ERR1204062.contigs.RAST.CDS.1322 or ERR1204062.contigs.RAST.CDS.842 or ERR1204062.contigs.RAST.CDS.1734 or ERR1204062.contigs.RAST.CDS.663 or ERR1204062.contigs.RAST.CDS.830 or ERR1204062.contigs.RAST.CDS.1456 or ERR1204062.contigs.RAST.CDS.1801 or ERR1204062.contigs.RAST.CDS.2497 or ERR1204062.contigs.RAST.CDS.256 or ERR1204062.contigs.RAST.CDS.1802 or ERR1204062.contigs.RAST.CDS.3254 or ERR1204062.contigs.RAST.CDS.2017 or ERR1204062.contigs.RAST.CDS.23 or ERR1204062.contigs.RAST.CDS.1733 or ERR1204062.contigs.RAST.CDS.1323 or ERR1204062.contigs.RAST.CDS.664 or ERR1204062.contigs.RAST.CDS.1455 or ERR1204062.contigs.RAST.CDS.831 or ERR1204062.contigs.RAST.CDS.2082 or ERR1204062.contigs.RAST.CDS.1730 or ERR1204062.contigs.RAST.CDS.1326 or ERR1204062.contigs.RAST.CDS.2500 or ERR1204062.contigs.RAST.CDS.2230 or ERR1204062.contigs.RAST.CDS.2878 or ERR1204062.contigs.RAST.CDS.96 or ERR1204062.contigs.RAST.CDS.3256 or ERR1204062.contigs.RAST.CDS.146 or ERR1204062.contigs.RAST.CDS.148 or ERR1204062.contigs.RAST.CDS.1459 or ERR1204062.contigs.RAST.CDS.1797 or ERR1204062.contigs.RAST.CDS.1799 or ERR1204062.contigs.RAST.CDS.257 or ERR1204062.contigs.RAST.CDS.2614 or ERR1204062.contigs.RAST.CDS.661 or ERR1204062.contigs.RAST.CDS.838 or ERR1204062.contigs.RAST.CDS.828 or ERR1204062.contigs.RAST.CDS.2085 or ERR1204062.contigs.RAST.CDS.2494.
- ATP [cytoplasm] + Glycylphenylalanine [extracellular] + H2O [cytoplasm] → ADP [cytoplasm] + Glycylphenylalanine [cytoplasm] + H+ [cytoplasm] + phosphate [cytoplasm]. Glycyl-L-phenylalanine transport via ABC system, encoded by ERR1204062.contigs.RAST.CDS.24 or ERR1204062.contigs.RAST.CDS.2018 or ERR1204062.contigs.RAST.CDS.1454 or ERR1204062.contigs.RAST.CDS.590 or ERR1204062.contigs.RAST.CDS.1803 or ERR1204062.contigs.RAST.CDS.255 or ERR1204062.contigs.RAST.CDS.2498 or ERR1204062.contigs.RAST.CDS.665 or ERR1204062.contigs.RAST.CDS.2081 or ERR1204062.contigs.RAST.CDS.98 or ERR1204062.contigs.RAST.CDS.832 or ERR1204062.contigs.RAST.CDS.1322 or ERR1204062.contigs.RAST.CDS.842 or ERR1204062.contigs.RAST.CDS.1734 or ERR1204062.contigs.RAST.CDS.1801 or ERR1204062.contigs.RAST.CDS.1456 or ERR1204062.contigs.RAST.CDS.830 or ERR1204062.contigs.RAST.CDS.663 or ERR1204062.contigs.RAST.CDS.1323 or ERR1204062.contigs.RAST.CDS.23 or ERR1204062.contigs.RAST.CDS.2017 or ERR1204062.contigs.RAST.CDS.1733 or ERR1204062.contigs.RAST.CDS.3254 or ERR1204062.contigs.RAST.CDS.1802 or ERR1204062.contigs.RAST.CDS.2497 or ERR1204062.contigs.RAST.CDS.256 or ERR1204062.contigs.RAST.CDS.831 or ERR1204062.contigs.RAST.CDS.2082 or ERR1204062.contigs.RAST.CDS.1455 or ERR1204062.contigs.RAST.CDS.664 or ERR1204062.contigs.RAST.CDS.1730 or ERR1204062.contigs.RAST.CDS.1326 or ERR1204062.contigs.RAST.CDS.2500 or ERR1204062.contigs.RAST.CDS.2878 or ERR1204062.contigs.RAST.CDS.2230 or ERR1204062.contigs.RAST.CDS.661 or ERR1204062.contigs.RAST.CDS.2614 or ERR1204062.contigs.RAST.CDS.2494 or ERR1204062.contigs.RAST.CDS.828 or ERR1204062.contigs.RAST.CDS.838 or ERR1204062.contigs.RAST.CDS.2085 or ERR1204062.contigs.RAST.CDS.96 or ERR1204062.contigs.RAST.CDS.3256 or ERR1204062.contigs.RAST.CDS.1797 or ERR1204062.contigs.RAST.CDS.1799 or ERR1204062.contigs.RAST.CDS.257 or ERR1204062.contigs.RAST.CDS.146 or ERR1204062.contigs.RAST.CDS.1459 or ERR1204062.contigs.RAST.CDS.148.
- ATP [cytoplasm] + Glycylproline [extracellular] + H2O [cytoplasm] → ADP [cytoplasm] + Glycylproline [cytoplasm] + H+ [cytoplasm] + phosphate [cytoplasm]. Glycyl-L-proline transport via ABC system, encoded by ERR1204062.contigs.RAST.CDS.590 or ERR1204062.contigs.RAST.CDS.2498 or ERR1204062.contigs.RAST.CDS.665 or ERR1204062.contigs.RAST.CDS.1803 or ERR1204062.contigs.RAST.CDS.255 or ERR1204062.contigs.RAST.CDS.2018 or ERR1204062.contigs.RAST.CDS.24 or ERR1204062.contigs.RAST.CDS.1454 or ERR1204062.contigs.RAST.CDS.1322 or ERR1204062.contigs.RAST.CDS.842 or ERR1204062.contigs.RAST.CDS.1734 or ERR1204062.contigs.RAST.CDS.98 or ERR1204062.contigs.RAST.CDS.2081 or ERR1204062.contigs.RAST.CDS.832 or ERR1204062.contigs.RAST.CDS.1801 or ERR1204062.contigs.RAST.CDS.1456 or ERR1204062.contigs.RAST.CDS.830 or ERR1204062.contigs.RAST.CDS.663 or ERR1204062.contigs.RAST.CDS.2082 or ERR1204062.contigs.RAST.CDS.831 or ERR1204062.contigs.RAST.CDS.664 or ERR1204062.contigs.RAST.CDS.1455 or ERR1204062.contigs.RAST.CDS.2017 or ERR1204062.contigs.RAST.CDS.23 or ERR1204062.contigs.RAST.CDS.1733 or ERR1204062.contigs.RAST.CDS.1323 or ERR1204062.contigs.RAST.CDS.256 or ERR1204062.contigs.RAST.CDS.2497 or ERR1204062.contigs.RAST.CDS.1802 or ERR1204062.contigs.RAST.CDS.3254 or ERR1204062.contigs.RAST.CDS.1326 or ERR1204062.contigs.RAST.CDS.1730 or ERR1204062.contigs.RAST.CDS.2878 or ERR1204062.contigs.RAST.CDS.2230 or ERR1204062.contigs.RAST.CDS.2500 or ERR1204062.contigs.RAST.CDS.838 or ERR1204062.contigs.RAST.CDS.828 or ERR1204062.contigs.RAST.CDS.2085 or ERR1204062.contigs.RAST.CDS.2494 or ERR1204062.contigs.RAST.CDS.2614 or ERR1204062.contigs.RAST.CDS.661 or ERR1204062.contigs.RAST.CDS.146 or ERR1204062.contigs.RAST.CDS.148 or ERR1204062.contigs.RAST.CDS.1459 or ERR1204062.contigs.RAST.CDS.1799 or ERR1204062.contigs.RAST.CDS.1797 or ERR1204062.contigs.RAST.CDS.257 or ERR1204062.contigs.RAST.CDS.96 or ERR1204062.contigs.RAST.CDS.3256.
- ATP [cytoplasm] + Glycyl-L-tyrosine [extracellular] + H2O [cytoplasm] → ADP [cytoplasm] + Glycyl-L-tyrosine [cytoplasm] + H+ [cytoplasm] + phosphate [cytoplasm]. Glycyl-L-tyrosine transport via ABC system, encoded by ERR1204062.contigs.RAST.CDS.1322 or ERR1204062.contigs.RAST.CDS.842 or ERR1204062.contigs.RAST.CDS.1734 or ERR1204062.contigs.RAST.CDS.2081 or ERR1204062.contigs.RAST.CDS.98 or ERR1204062.contigs.RAST.CDS.832 or ERR1204062.contigs.RAST.CDS.590 or ERR1204062.contigs.RAST.CDS.1803 or ERR1204062.contigs.RAST.CDS.255 or ERR1204062.contigs.RAST.CDS.2498 or ERR1204062.contigs.RAST.CDS.665 or ERR1204062.contigs.RAST.CDS.1454 or ERR1204062.contigs.RAST.CDS.2018 or ERR1204062.contigs.RAST.CDS.24 or ERR1204062.contigs.RAST.CDS.1801 or ERR1204062.contigs.RAST.CDS.1456 or ERR1204062.contigs.RAST.CDS.830 or ERR1204062.contigs.RAST.CDS.663 or ERR1204062.contigs.RAST.CDS.256 or ERR1204062.contigs.RAST.CDS.2497 or ERR1204062.contigs.RAST.CDS.3254 or ERR1204062.contigs.RAST.CDS.1802 or ERR1204062.contigs.RAST.CDS.23 or ERR1204062.contigs.RAST.CDS.2017 or ERR1204062.contigs.RAST.CDS.1733 or ERR1204062.contigs.RAST.CDS.1323 or ERR1204062.contigs.RAST.CDS.664 or ERR1204062.contigs.RAST.CDS.1455 or ERR1204062.contigs.RAST.CDS.2082 or ERR1204062.contigs.RAST.CDS.831 or ERR1204062.contigs.RAST.CDS.2878 or ERR1204062.contigs.RAST.CDS.2230 or ERR1204062.contigs.RAST.CDS.2500 or ERR1204062.contigs.RAST.CDS.1326 or ERR1204062.contigs.RAST.CDS.1730 or ERR1204062.contigs.RAST.CDS.257 or ERR1204062.contigs.RAST.CDS.1797 or ERR1204062.contigs.RAST.CDS.1799 or ERR1204062.contigs.RAST.CDS.148 or ERR1204062.contigs.RAST.CDS.1459 or ERR1204062.contigs.RAST.CDS.146 or ERR1204062.contigs.RAST.CDS.3256 or ERR1204062.contigs.RAST.CDS.96 or ERR1204062.contigs.RAST.CDS.2494 or ERR1204062.contigs.RAST.CDS.2085 or ERR1204062.contigs.RAST.CDS.828 or ERR1204062.contigs.RAST.CDS.838 or ERR1204062.contigs.RAST.CDS.661 or ERR1204062.contigs.RAST.CDS.2614.
- Glycine [extracellular] + Sodium [extracellular] ⇌ Glycine [cytoplasm] + Sodium [cytoplasm]. glycine reversible transport via sodium symport, encoded by ERR1204062.contigs.RAST.CDS.1381.
- H2O [extracellular] ⇌ H2O [cytoplasm]. H2O Transport via Diffusion, no gene assigned.
- ATP [cytoplasm] + H2O [cytoplasm] + Protoheme [extracellular] → ADP [cytoplasm] + H+ [cytoplasm] + Protoheme [cytoplasm] + phosphate [cytoplasm]. Heme transport via ABC system (EC 3.6.3.41), no gene assigned.
- ATP [cytoplasm] + H2O [cytoplasm] + Hg2+ [cytoplasm] → ADP [cytoplasm] + H+ [cytoplasm] + Hg2+ [extracellular] + phosphate [cytoplasm]. Mercury (Hg+2) ABC transporter, encoded by ERR1204062.contigs.RAST.CDS.2554 or ERR1204062.contigs.RAST.CDS.1813 or ERR1204062.contigs.RAST.CDS.1776.
- H+ [extracellular] + L-histidine [extracellular] ⇌ H+ [cytoplasm] + L-histidine [cytoplasm]. L-histidine reversible transport via proton symport, no gene assigned.
- Hypoxanthine [extracellular] ⇌ Hypoxanthine [cytoplasm]. Hypoxanthine Transport, encoded by ERR1204062.contigs.RAST.CDS.1475.
- ATP [cytoplasm] + H2O [cytoplasm] + L-isoleucine [extracellular] → ADP [cytoplasm] + H+ [cytoplasm] + L-isoleucine [cytoplasm] + phosphate [cytoplasm]. L-isoleucine transport via ABC system, encoded by ERR1204062.contigs.RAST.CDS.616 or ERR1204062.contigs.RAST.CDS.680.
- H+ [extracellular] + L-isoleucine [extracellular] ⇌ H+ [cytoplasm] + L-isoleucine [cytoplasm]. L-isoleucine reversible transport via proton symport, encoded by ERR1204062.contigs.RAST.CDS.3001 or ERR1204062.contigs.RAST.CDS.1566.
- ATP [cytoplasm] + H2O [cytoplasm] + L-leucine [extracellular] → ADP [cytoplasm] + H+ [cytoplasm] + L-leucine [cytoplasm] + phosphate [cytoplasm]. L-leucine transport via ABC system, encoded by ERR1204062.contigs.RAST.CDS.616 or ERR1204062.contigs.RAST.CDS.680.
- H+ [extracellular] + L-leucine [extracellular] ⇌ H+ [cytoplasm] + L-leucine [cytoplasm]. L-leucine reversible transport via proton symport, encoded by ERR1204062.contigs.RAST.CDS.3001 or ERR1204062.contigs.RAST.CDS.1566.
- ATP [cytoplasm] + H2O [cytoplasm] + Maltohexaose [extracellular] → ADP [cytoplasm] + H+ [cytoplasm] + Maltohexaose [cytoplasm] + phosphate [cytoplasm]. maltohexaose transport via ABC system, encoded by ERR1204062.contigs.RAST.CDS.3358.
- ATP [cytoplasm] + H2O [cytoplasm] + maltotriose [extracellular] → ADP [cytoplasm] + H+ [cytoplasm] + maltotriose [cytoplasm] + phosphate [cytoplasm]. Maltotriose transport via ABC system (EC 3.6.3), encoded by unknown genes and ERR1204062.contigs.RAST.CDS.3358.
- ATP [cytoplasm] + H2O [cytoplasm] + Maltose [extracellular] → ADP [cytoplasm] + H+ [cytoplasm] + Maltose [cytoplasm] + phosphate [cytoplasm]. maltose transport via ABC system (EC 3.6.3.19), encoded by ERR1204062.contigs.RAST.CDS.3358 and unknown genes.
- Maltose [extracellular] + Phosphoenolpyruvate [cytoplasm] → Maltose 6-phosphate [cytoplasm] + Pyruvate [cytoplasm]. maltose transport via PEP:Pyr PTS, encoded by unknown genes and ERR1204062.contigs.RAST.CDS.2865.
- D-Mannose [extracellular] + Phosphoenolpyruvate [cytoplasm] → D-Mannose 6-phosphate [cytoplasm] + Pyruvate [cytoplasm]. D-mannose transport via PEP:Pyr PTS, encoded by unknown genes and ERR1204062.contigs.RAST.CDS.2865 and unknown gene.
- ATP [cytoplasm] + H2O [cytoplasm] + L-methionyl-L-alanine [extracellular] → ADP [cytoplasm] + H+ [cytoplasm] + L-methionyl-L-alanine [cytoplasm] + phosphate [cytoplasm]. L-methionyl-L-alanine transport via ABC system, encoded by ERR1204062.contigs.RAST.CDS.98 or ERR1204062.contigs.RAST.CDS.2081 or ERR1204062.contigs.RAST.CDS.832 or ERR1204062.contigs.RAST.CDS.1322 or ERR1204062.contigs.RAST.CDS.1734 or ERR1204062.contigs.RAST.CDS.842 or ERR1204062.contigs.RAST.CDS.1454 or ERR1204062.contigs.RAST.CDS.2018 or ERR1204062.contigs.RAST.CDS.24 or ERR1204062.contigs.RAST.CDS.590 or ERR1204062.contigs.RAST.CDS.665 or ERR1204062.contigs.RAST.CDS.2498 or ERR1204062.contigs.RAST.CDS.1803 or ERR1204062.contigs.RAST.CDS.255 or ERR1204062.contigs.RAST.CDS.663 or ERR1204062.contigs.RAST.CDS.830 or ERR1204062.contigs.RAST.CDS.1456 or ERR1204062.contigs.RAST.CDS.1801 or ERR1204062.contigs.RAST.CDS.2082 or ERR1204062.contigs.RAST.CDS.831 or ERR1204062.contigs.RAST.CDS.1455 or ERR1204062.contigs.RAST.CDS.664 or ERR1204062.contigs.RAST.CDS.1323 or ERR1204062.contigs.RAST.CDS.2017 or ERR1204062.contigs.RAST.CDS.23 or ERR1204062.contigs.RAST.CDS.1733 or ERR1204062.contigs.RAST.CDS.3254 or ERR1204062.contigs.RAST.CDS.1802 or ERR1204062.contigs.RAST.CDS.2497 or ERR1204062.contigs.RAST.CDS.256 or ERR1204062.contigs.RAST.CDS.1730 or ERR1204062.contigs.RAST.CDS.1326 or ERR1204062.contigs.RAST.CDS.2500 or ERR1204062.contigs.RAST.CDS.2878 or ERR1204062.contigs.RAST.CDS.2230 or ERR1204062.contigs.RAST.CDS.257 or ERR1204062.contigs.RAST.CDS.1797 or ERR1204062.contigs.RAST.CDS.1799 or ERR1204062.contigs.RAST.CDS.148 or ERR1204062.contigs.RAST.CDS.1459 or ERR1204062.contigs.RAST.CDS.146 or ERR1204062.contigs.RAST.CDS.3256 or ERR1204062.contigs.RAST.CDS.96 or ERR1204062.contigs.RAST.CDS.2494 or ERR1204062.contigs.RAST.CDS.2085 or ERR1204062.contigs.RAST.CDS.828 or ERR1204062.contigs.RAST.CDS.838 or ERR1204062.contigs.RAST.CDS.661 or ERR1204062.contigs.RAST.CDS.2614.
- ATP [cytoplasm] + H2O [cytoplasm] + D-Methionine [extracellular] → ADP [cytoplasm] + H+ [cytoplasm] + D-Methionine [cytoplasm] + phosphate [cytoplasm]. D-methionine transport via ABC system, encoded by unknown gene and (ERR1204062.contigs.RAST.CDS.2777 or ERR1204062.contigs.RAST.CDS.2399) and (ERR1204062.contigs.RAST.CDS.2778 or ERR1204062.contigs.RAST.CDS.2400).
- ATP [cytoplasm] + H2O [cytoplasm] + L-Methionine Sulfoxide [extracellular] → ADP [cytoplasm] + H+ [cytoplasm] + L-Methionine Sulfoxide [cytoplasm] + phosphate [cytoplasm]. L-methionine S-oxide transport via ABC system, encoded by unknown gene and (ERR1204062.contigs.RAST.CDS.2777 or ERR1204062.contigs.RAST.CDS.2399) and (ERR1204062.contigs.RAST.CDS.2778 or ERR1204062.contigs.RAST.CDS.2400).
- ATP [cytoplasm] + H2O [cytoplasm] + L-methionine-R-sulfoxide [extracellular] → ADP [cytoplasm] + H+ [cytoplasm] + L-methionine-R-sulfoxide [cytoplasm] + phosphate [cytoplasm]. L-methionine R-oxide transport via ABC system, encoded by unknown gene and (ERR1204062.contigs.RAST.CDS.2400 or ERR1204062.contigs.RAST.CDS.2778) and (ERR1204062.contigs.RAST.CDS.2777 or ERR1204062.contigs.RAST.CDS.2399).
- ATP [cytoplasm] + H2O [cytoplasm] + L-methionine [extracellular] → ADP [cytoplasm] + H+ [cytoplasm] + L-methionine [cytoplasm] + phosphate [cytoplasm]. L-methionine transport via ABC system, encoded by (ERR1204062.contigs.RAST.CDS.2778 or ERR1204062.contigs.RAST.CDS.2400) and (ERR1204062.contigs.RAST.CDS.2399 or ERR1204062.contigs.RAST.CDS.2777) and unknown gene.
- Menaquinone 7 [extracellular] → Menaquinone 7 [cytoplasm]. Menaquinone secretion (menaquinone 7), no gene assigned.
- D-Mannitol [extracellular] + Phosphoenolpyruvate [cytoplasm] → D-Mannitol 1-phosphate [cytoplasm] + Pyruvate [cytoplasm]. mannitol transport via PEP:Pyr PTS, encoded by unknown genes and ERR1204062.contigs.RAST.CDS.2865 and unknown gene.
- H+ [extracellular] + Mn2+ [extracellular] → H+ [cytoplasm] + Mn2+ [cytoplasm]. manganese transport in via proton symport, no gene assigned.
- H+ [extracellular] + Sodium [cytoplasm] ⇌ H+ [cytoplasm] + Sodium [extracellular]. Sodium Proton Antiporter (H:Na Is 1:1), encoded by ERR1204062.contigs.RAST.CDS.459 or ERR1204062.contigs.RAST.CDS.1018 or ((ERR1204062.contigs.RAST.CDS.2045 or ERR1204062.contigs.RAST.CDS.1751) and (ERR1204062.contigs.RAST.CDS.1018 or ERR1204062.contigs.RAST.CDS.459)).
- Ammonium [extracellular] ⇌ Ammonium [cytoplasm]. Transport of Ammonium ion (EC 3.2.1.18), no gene assigned.
- NMN [extracellular] → NMN [cytoplasm]. NMN permease, no gene assigned.
- O2 [extracellular] → O2 [cytoplasm]. O2 transport in via diffusion, no gene assigned.
- H+ [extracellular] + octadecanoate (n-C18:0) [extracellular] → H+ [cytoplasm] + octadecanoate (n-C18:0) [cytoplasm]. Octadecanoate transport via proton symport, no gene assigned.
- ATP [cytoplasm] + H2O [cytoplasm] + Lead [cytoplasm] → ADP [cytoplasm] + H+ [cytoplasm] + Lead [extracellular] + phosphate [cytoplasm]. Lead (Pb+2) ABC transporter, encoded by ERR1204062.contigs.RAST.CDS.1776 or ERR1204062.contigs.RAST.CDS.1813 or ERR1204062.contigs.RAST.CDS.2554.
- H+ [extracellular] + L-phenylalanine [extracellular] ⇌ H+ [cytoplasm] + L-phenylalanine [cytoplasm]. L-phenylalanine reversible transport via proton symport, no gene assigned.
- ATP [cytoplasm] + H2O [cytoplasm] + phosphate [extracellular] → ADP [cytoplasm] + H+ [cytoplasm] + 2 phosphate [cytoplasm]. phosphate transport via ABC system (EC 3.6.3.27), encoded by (ERR1204062.contigs.RAST.CDS.692 or ERR1204062.contigs.RAST.CDS.1140) and (ERR1204062.contigs.RAST.CDS.1137 or ERR1204062.contigs.RAST.CDS.695) and (ERR1204062.contigs.RAST.CDS.693 or ERR1204062.contigs.RAST.CDS.1139) and (ERR1204062.contigs.RAST.CDS.694 or ERR1204062.contigs.RAST.CDS.1138).
- H+ [extracellular] + phosphate [extracellular] → H+ [cytoplasm] + phosphate [cytoplasm]. PIt6b irreversible, encoded by ERR1204062.contigs.RAST.CDS.3181.
- 3 Sodium [extracellular] + phosphate [extracellular] → 3 Sodium [cytoplasm] + phosphate [cytoplasm]. PIt7ir, encoded by ERR1204062.contigs.RAST.CDS.2390.
- Sodium [extracellular] + (R)-Pantothenate [extracellular] → Sodium [cytoplasm] + (R)-Pantothenate [cytoplasm]. Pantothenate sodium symporter, no gene assigned.
- Diphosphate [cytoplasm] → Diphosphate [extracellular]. Diphosphate exporter, encoded by ERR1204062.contigs.RAST.CDS.3181.
- ATP [cytoplasm] + H2O [cytoplasm] + Putrescine [extracellular] → ADP [cytoplasm] + H+ [cytoplasm] + phosphate [cytoplasm] + Putrescine [cytoplasm]. Putrescine-ABC transport (EC 3.6.3.31), encoded by unknown genes and ERR1204062.contigs.RAST.CDS.813 and unknown gene and (ERR1204062.contigs.RAST.CDS.2562 or ERR1204062.contigs.RAST.CDS.811) and unknown gene.
- H+ [extracellular] + Riboflavin [extracellular] ⇌ H+ [cytoplasm] + Riboflavin [cytoplasm]. riboflavin transport in via proton symport reversible, encoded by ERR1204062.contigs.RAST.CDS.2063.
- Phosphoenolpyruvate [cytoplasm] + Salicin [extracellular] → Pyruvate [cytoplasm] + Salicin 6-phosphate [cytoplasm]. salicin transport via PEP:Pyr PTS, encoded by unknown genes and ERR1204062.contigs.RAST.CDS.2865.
- Phosphoenolpyruvate [cytoplasm] + D-glucitol [extracellular] → Pyruvate [cytoplasm] + D-Sorbitol 6-phosphate [cytoplasm]. D sorbitol transport via PEPPyr PTS, encoded by unknown genes and ERR1204062.contigs.RAST.CDS.2865 and unknown gene.
- H+ [extracellular] + L-serine [extracellular] ⇌ H+ [cytoplasm] + L-serine [cytoplasm]. L-serine reversible transport via proton symport, no gene assigned.
- ATP [cytoplasm] + H2O [cytoplasm] + Siroheme [extracellular] → ADP [cytoplasm] + H+ [cytoplasm] + phosphate [cytoplasm] + Siroheme [cytoplasm]. Siroheme transport via ABC system, no gene assigned.
- H+ [extracellular] + sulfate [extracellular] ⇌ H+ [cytoplasm] + sulfate [cytoplasm]. sulfate transport in via proton symport, no gene assigned.
- ATP [cytoplasm] + H2O [cytoplasm] + Spermidine [extracellular] → ADP [cytoplasm] + H+ [cytoplasm] + phosphate [cytoplasm] + Spermidine [cytoplasm]. spermidine transport via ABC system (EC 3.6.3.31), encoded by unknown gene and ERR1204062.contigs.RAST.CDS.813 and unknown genes and (ERR1204062.contigs.RAST.CDS.2562 or ERR1204062.contigs.RAST.CDS.811) and unknown gene.
- H+ [extracellular] + Succinate [extracellular] ⇌ H+ [cytoplasm] + Succinate [cytoplasm]. succinate transport via proton symport, no gene assigned.
- Phosphoenolpyruvate [cytoplasm] + Sucrose [extracellular] → Pyruvate [cytoplasm] + Sucrose 6-phosphate [cytoplasm]. sucrose transport via PEP:Pyr PTS (EC 2.7.1.69), encoded by unknown gene and ERR1204062.contigs.RAST.CDS.2865 and unknown genes.
- H+ [extracellular] + Thymidine [extracellular] ⇌ H+ [cytoplasm] + Thymidine [cytoplasm]. Thymidine Transport in via Proton Symport Reversible, no gene assigned.
- H+ [cytoplasm] + Thiamin [extracellular] ⇌ H+ [extracellular] + Thiamin [cytoplasm]. Thiamine Transport in via Proton Antiport, no gene assigned.
- Phosphoenolpyruvate [cytoplasm] + Trehalose [extracellular] → Pyruvate [cytoplasm] + alpha,alpha-Trehalose 6-phosphate [cytoplasm]. trehalose transport via PEP:Pyr PTS (EC 2.7.1.69), encoded by unknown gene and ERR1204062.contigs.RAST.CDS.2865 and unknown genes.
- H+ [extracellular] + L-tryptophan [extracellular] ⇌ H+ [cytoplasm] + L-tryptophan [cytoplasm]. L-tryptophan reversible transport via proton symport, no gene assigned.
- H+ [extracellular] + L-tyrosine [extracellular] ⇌ H+ [cytoplasm] + L-tyrosine [cytoplasm]. L-tyrosine reversible transport via proton symport, no gene assigned.
- H+ [extracellular] + uracil [extracellular] → H+ [cytoplasm] + uracil [cytoplasm]. uracil transport in via proton symport, encoded by ERR1204062.contigs.RAST.CDS.776.
- ATP [cytoplasm] + H2O [cytoplasm] + L-valine [extracellular] → ADP [cytoplasm] + H+ [cytoplasm] + phosphate [cytoplasm] + L-valine [cytoplasm]. L-valine transport via ABC system, encoded by ERR1204062.contigs.RAST.CDS.616 or ERR1204062.contigs.RAST.CDS.680.
- H+ [extracellular] + L-valine [extracellular] ⇌ H+ [cytoplasm] + L-valine [cytoplasm]. L-valine reversible transport via proton symport, encoded by ERR1204062.contigs.RAST.CDS.3001 or ERR1204062.contigs.RAST.CDS.1566.
- H+ [extracellular] + Xanthine [extracellular] → H+ [cytoplasm] + Xanthine [cytoplasm]. xanthine transport in via proton symport, encoded by ERR1204062.contigs.RAST.CDS.1522.
- ATP [cytoplasm] + H2O [cytoplasm] + Zinc [extracellular] → ADP [cytoplasm] + H+ [cytoplasm] + phosphate [cytoplasm] + Zinc [cytoplasm]. zinc transport via ABC system (EC 3.6.3.5), encoded by ERR1204062.contigs.RAST.CDS.1764 and ERR1204062.contigs.RAST.CDS.1765 and ERR1204062.contigs.RAST.CDS.1763.
- Chloride [extracellular] ⇌ Chloride [cytoplasm]. Major Facilitator(MFS) TCDB:2.A.1.14.6, encoded by ERR1204062.contigs.RAST.CDS.2734.
- ATP [cytoplasm] + Cu2+ [extracellular] + H2O [cytoplasm] → ADP [cytoplasm] + Cu2+ [cytoplasm] + H+ [cytoplasm] + phosphate [cytoplasm]. Copper transport via ABC system (EC 3.6.3.4), encoded by ERR1204062.contigs.RAST.CDS.1776 or ERR1204062.contigs.RAST.CDS.2554 or ERR1204062.contigs.RAST.CDS.1813.
- ATP [cytoplasm] + Cu2+ [cytoplasm] + H2O [cytoplasm] → ADP [cytoplasm] + Cu2+ [extracellular] + H+ [cytoplasm] + phosphate [cytoplasm]. Copper export via ATPase (EC 3.6.3, 3.6.3.4), encoded by ERR1204062.contigs.RAST.CDS.1813 or ERR1204062.contigs.RAST.CDS.2554 or ERR1204062.contigs.RAST.CDS.1776.
- ATP [cytoplasm] + H2O [cytoplasm] + potassium [extracellular] → ADP [cytoplasm] + H+ [extracellular] + potassium [cytoplasm] + phosphate [cytoplasm]. H+/K+ Gastric/Non-Gastric P-ATPase And ABC ATPase (EC 3.6.3.10, 3.6.3.12), encoded by ERR1204062.contigs.RAST.CDS.1034 or ERR1204062.contigs.RAST.CDS.1033 or ERR1204062.contigs.RAST.CDS.1035.
- potassium [extracellular] ⇌ potassium [cytoplasm]. potassium transport via uniport reversible (facilitated diffusion), no gene assigned.
- H+ [extracellular] + potassium [cytoplasm] → H+ [cytoplasm] + potassium [extracellular]. potassium proton antiporter irreversible, encoded by ERR1204062.contigs.RAST.CDS.1037 or ERR1204062.contigs.RAST.CDS.759 or ERR1204062.contigs.RAST.CDS.1554 or ERR1204062.contigs.RAST.CDS.760 or ERR1204062.contigs.RAST.CDS.1553 or ERR1204062.contigs.RAST.CDS.1038.
- ATP [cytoplasm] + H2O [cytoplasm] + magnesium [extracellular] → ADP [cytoplasm] + H+ [cytoplasm] + magnesium [cytoplasm] + phosphate [cytoplasm]. magnesium transport via ABC system (EC 3.6.3.2), no gene assigned.
- magnesium [cytoplasm] ⇌ magnesium [extracellular]. magnesium transport in/out via permease (no H+), encoded by ERR1204062.contigs.RAST.CDS.116.
- ATP [cytoplasm] + H2O [cytoplasm] + D-ribose [cytoplasm] → ADP [cytoplasm] + H+ [cytoplasm] + phosphate [cytoplasm] + D-ribose [extracellular]. D-ribose transport out via ABC system, encoded by unknown genes and (ERR1204062.contigs.RAST.CDS.574 or ERR1204062.contigs.RAST.CDS.2682 or ERR1204062.contigs.RAST.CDS.615).
- ATP [cytoplasm] + H2O [cytoplasm] + D-ribose [extracellular] → ADP [cytoplasm] + H+ [cytoplasm] + phosphate [cytoplasm] + D-ribose [cytoplasm]. D-ribose transport via ABC system (EC 3.6.3.17), encoded by unknown genes and (ERR1204062.contigs.RAST.CDS.615 or ERR1204062.contigs.RAST.CDS.574 or ERR1204062.contigs.RAST.CDS.2682) and unknown gene.

Subsystem: Transport, extracellular